A KEGG organism pathway
Organism: Stenotrophomonas indicatrix (Prokaryotes > Bacteria > other Gammaproteobacteria > Stenotrophomonas)
The steps and any description are KEGG's general ones. This genome's genes are matched to them by orthology.

[Reaction sequence 1 (genes listed for only part of it)]
1) Nitrate => Nitrite. Nitrite + Acceptor + H2O <=> Nitrate + Reduced acceptor (R00798, EC 1.7.99.-). Catalysed by nitrate reductase / nitrite oxidoreductase, alpha subunit: narG (DAIF1_23800); nitrate reductase / nitrite oxidoreductase, beta subunit: narH (DAIF1_23790); nitrate reductase gamma subunit: narI (DAIF1_23770). Alternatively: Nitrate + Hydroquinone <=> Nitrite + Quinone + H2O (R09497, EC 1.7.5.1). Catalysed by nitrate reductase / nitrite oxidoreductase, alpha subunit: narG; nitrate reductase / nitrite oxidoreductase, beta subunit: narH; nitrate reductase gamma subunit: narI.
2) Nitrite => Ammonia. Reaction R00787 or R05712. No gene is listed for this step.

The pathway described above: Nitrogen cycle - Stenotrophomonas indicatrix
KEGG pathway sinc01310
Class: Pathway map
